One subsystem of AGORA2 Enterococcus faecium E1185, a genome-scale metabolic model of Enterococcus faecium E1185, version 2.01: 11 reactions and 17 genes.

1. S-adenosylhomocysteine nucleosidase reversible, EC 3.2.2.9
   S-Adenosyl-L-homocysteine + H2O ⇌ Adenine + S-Ribosyl-L-homocysteine  (cytosol)
   Genes: OGU_RS06615 and OGU_RS06615
   MetaNetX MNXR579

2. S-ribosylhomocysteine cleavage enzyme, EC 4.4.1.21
   S-Ribosyl-L-homocysteine → 4,5-dihydroxy-2,3-pentanedione + L-homocysteine  (cytosol)
   Genes: OGU_RS06300
   MetaNetX MNXR4623

3. Cystathionine Beta-Synthase, EC 4.2.1.22
   L-homocysteine + L-serine → L-cystathionine + H2O  (cytosol)
   Genes: 1138891.3.1022_5.peg or 1138891.3.1023_5.peg or 1138891.3.5_8.peg
   Rhea 10115; KEGG R01290; MetaNetX MNXR97019

4. Cystathionine G-Lyase, EC 4.4.1.1
   L-cystathionine + H2O → 2-Oxobutanoate + L-cysteine + Ammonium  (cytosol)
   Genes: OGU_RS06305
   Rhea 14008; KEGG R01001; MetaNetX MNXR97012

5. Cysteine Desulfhydrase, EC 4.4.1.1
   L-cysteine + H2O → Hydrogen sulfide + Ammonium + Pyruvate  (cytosol)
   Genes: OGU_RS06305 or OGU_RS14725
   MetaNetX MNXR82085

6. cysteine synthase, EC 2.5.1.47
   O-Acetyl-L-serine + Hydrogen sulfide → Acetate + L-cysteine + H+  (cytosol)
   Genes: 1138891.3.1022_5.peg or 1138891.3.1023_5.peg or 1138891.3.5_8.peg
   MetaNetX MNXR30965

7. 5 methyltetrahydropteroyltriglutamate homocysteine S methyltransferase, EC 2.1.1.14
   5 Methyltetrahydropteroyltri L glutamate + L-homocysteine → L-methionine + Tetrahydropteroyltri L glutamate  (cytosol)
   Genes: 1138891.3.230_20.peg
   MetaNetX MNXR7613

8. Methionine Adenosyltransferase, EC 2.5.1.6
   ATP + H2O + L-methionine → S-Adenosyl-L-methionine + phosphate + Diphosphate  (cytosol)
   Genes: OGU_RS12855
   Rhea 21083; KEGG R00177; MetaNetX MNXR101407

9. L-methionine-S-oxide reductase, reversible, EC 1.8.4.13, 1.8.4.14
   L-Methionine Sulfoxide + Reduced thioredoxin ⇌ H2O + L-methionine + Oxidized thioredoxin  (cytosol)
   Genes: OGU_RS17700 or OGU_RS16090 or OGU_RS11945
   MetaNetX MNXR83306

10. Serine acetyltransferase (EC 2.3.1.30)
   Acetyl-CoA + L-serine → O-Acetyl-L-serine + CoA  (cytosol)
   Genes: 1138891.3.12_3.peg or 1138891.3.2409_2.peg or 1138891.3.2429_1.peg
   MetaNetX MNXR4808

11. L-Serine Ammonia-Lyase Ec:4.3.1.17
   L-serine → Ammonium + Pyruvate  (cytosol)
   Genes: OGU_RS13545 and OGU_RS13540
   MetaNetX MNXR84190

Subsystem: Methionine and cysteine metabolism